One subsystem of ecModel_batch (SysBioChalmers/EnzymeConstrained_humanModels), a genome-scale metabolic model of Homo sapiens: 103 reactions and 40 genes.

1. (No1)
   3alpha,7alpha,12alpha-trihydroxy-5beta-cholest-24-enoyl-CoA [mitochondria] + H2O [mitochondria] + 3.858e-09 prot_Q08426 [extracellular] + 3.858e-09 prot_P09110 [extracellular] + 3.858e-09 prot_P51659 [extracellular] → (24R,25R)3alpha,7alpha,12alpha,24-tetrahydroxy-5beta-cholestanoyl-CoA [mitochondria]
   Genes: ACAA1 and EHHADH and HSD17B4

2. (No1)
   (24R,25R)3alpha,7alpha,12alpha,24-tetrahydroxy-5beta-cholestanoyl-CoA [mitochondria] + NAD+ [mitochondria] + 1.5288e-07 prot_P40939 [extracellular] + 1.5288e-07 prot_Q16836 [extracellular] + 1.5288e-07 prot_Q99714 [extracellular] → 3alpha,7alpha,12alpha-trihydroxy-5beta-24-oxocholestanoyl-CoA [mitochondria] + H+ [mitochondria] + NADH [mitochondria]
   Genes: HSD17B10 and HADHA and HADH

3. (reversible) (No1)
   3alpha,7alpha,12alpha-trihydroxy-5beta-24-oxocholestanoyl-CoA [mitochondria] + H+ [mitochondria] + NADH [mitochondria] + 5.4466e-07 prot_P40939 [extracellular] + 5.4466e-07 prot_Q16836 [extracellular] + 5.4466e-07 prot_Q99714 [extracellular] → (24R,25R)3alpha,7alpha,12alpha,24-tetrahydroxy-5beta-cholestanoyl-CoA [mitochondria] + NAD+ [mitochondria]
   Genes: HSD17B10 and HADHA and HADH

4. (arm)
   cholesterol + H+ + NADPH + O2 → pmet_HMR_1927  (mitochondria)
   Genes: COQ6 or CYP4V2

5. (No1)
   1.177e-05 prot_Q9Y2Z9 [extracellular] + pmet_HMR_1927 [mitochondria] → 22beta-hydroxycholesterol [mitochondria] + H2O [mitochondria] + NADP+ [mitochondria]
   Genes: COQ6

6. (No2)
   pmet_HMR_1927 [mitochondria] + 1.177e-05 prot_Q6ZWL3 [extracellular] → 22beta-hydroxycholesterol [mitochondria] + H2O [mitochondria] + NADP+ [mitochondria]
   Genes: CYP4V2

7. (arm)
   bilirubin + 2 UDP-glucuronate → pmet_HMR_4766  (endoplasmic reticulum)
   Genes: UGT1A6 or UGT1A1 or UGT1A10 or UGT1A4

8. (No1)
   1.9399e-07 prot_P19224 [extracellular] + pmet_HMR_4766 [endoplasmic reticulum] → bilirubin-bisglucuronoside [endoplasmic reticulum] + 2 UDP [endoplasmic reticulum]
   Genes: UGT1A6

9. (No2)
   1.9399e-07 prot_P22309 [extracellular] + pmet_HMR_4766 [endoplasmic reticulum] → bilirubin-bisglucuronoside [endoplasmic reticulum] + 2 UDP [endoplasmic reticulum]
   Genes: UGT1A1

10. (No3)
   1.9399e-07 prot_Q9HAW8 [extracellular] + pmet_HMR_4766 [endoplasmic reticulum] → bilirubin-bisglucuronoside [endoplasmic reticulum] + 2 UDP [endoplasmic reticulum]
   Genes: UGT1A10

11. (No4)
   1.9399e-07 prot_P22310 [extracellular] + pmet_HMR_4766 [endoplasmic reticulum] → bilirubin-bisglucuronoside [endoplasmic reticulum] + 2 UDP [endoplasmic reticulum]
   Genes: UGT1A4

12. (No1)
   dehydroepiandrosterone sulfate [endoplasmic reticulum] + H2O [endoplasmic reticulum] + 4.2867e-05 prot_P08842 [extracellular] → dehydroepiandrosterone [endoplasmic reticulum] + H+ [endoplasmic reticulum] + sulfate [endoplasmic reticulum]
   Genes: STS

13. (No1)
   dehydroepiandrosterone [endoplasmic reticulum] + NAD+ [endoplasmic reticulum] + 5.6805e-08 prot_P14060 [extracellular] → 4-androstene-3,17-dione [endoplasmic reticulum] + H+ [endoplasmic reticulum] + NADH [endoplasmic reticulum]
   Genes: HSD3B1

14. (arm)
   4-androstene-3,17-dione + NADPH + 2 O2 → pmet_HMR_7940  (endoplasmic reticulum)
   Genes: CYP2D6 or CYP3A5 or CYP1B1 or CYP2S1 or CYP4F12 or CYP2B6 or CYP3A7-CYP3A51P

15. (No1)
   2.1786e-05 prot_P10635 [extracellular] + pmet_HMR_7940 [endoplasmic reticulum] → estrone [endoplasmic reticulum] + formate [endoplasmic reticulum] + 2 H2O [endoplasmic reticulum] + NADP+ [endoplasmic reticulum]
   Genes: CYP2D6

16. (arm)
   estrone + UDP-glucuronate → pmet_HMR_7962  (endoplasmic reticulum)
   Genes: UGT1A1 or UGT1A10

17. (No1)
   1.9399e-07 prot_P22309 [extracellular] + pmet_HMR_7962 [endoplasmic reticulum] → estrone-glucuronide [endoplasmic reticulum] + UDP [endoplasmic reticulum]
   Genes: UGT1A1

18. (No2)
   1.9399e-07 prot_Q9HAW8 [extracellular] + pmet_HMR_7962 [endoplasmic reticulum] → estrone-glucuronide [endoplasmic reticulum] + UDP [endoplasmic reticulum]
   Genes: UGT1A10

19. (arm)
   estrone + H+ + NADH → pmet_HMR_7968  (endoplasmic reticulum)
   Genes: HSD17B2 or HSD17B7 or HSD17B12 or HSD17B11 or HSD17B8

20. (No1)
   4.7893e-05 prot_P37059 [extracellular] + pmet_HMR_7968 [endoplasmic reticulum] → estradiol-17beta [endoplasmic reticulum] + NAD+ [endoplasmic reticulum]
   Genes: HSD17B2

21. ESTRr
   estradiol-17beta + H+ + NADPH + O2 → estriol + H2O + NADP+  (endoplasmic reticulum)

22. (arm)
   estriol + UDP-glucuronate → pmet_HMR_7984  (endoplasmic reticulum)
   Genes: UGT1A1 or UGT1A10

23. (No1)
   1.9399e-07 prot_P22309 [extracellular] + pmet_HMR_7984 [endoplasmic reticulum] → 16-glucuronide-estriol [endoplasmic reticulum] + UDP [endoplasmic reticulum]
   Genes: UGT1A1

24. (No2)
   1.9399e-07 prot_Q9HAW8 [extracellular] + pmet_HMR_7984 [endoplasmic reticulum] → 16-glucuronide-estriol [endoplasmic reticulum] + UDP [endoplasmic reticulum]
   Genes: UGT1A10

25. (arm)
   estradiol-17beta + UDP-glucuronate → pmet_HMR_7648  (endoplasmic reticulum)
   Genes: UGT1A6 or UGT1A1 or UGT1A10 or UGT1A4

26. (No1)
   1.9399e-07 prot_P19224 [extracellular] + pmet_HMR_7648 [endoplasmic reticulum] → estradiol-17beta 3-glucuronide [endoplasmic reticulum] + UDP [endoplasmic reticulum]
   Genes: UGT1A6

27. (No2)
   1.9399e-07 prot_P22309 [extracellular] + pmet_HMR_7648 [endoplasmic reticulum] → estradiol-17beta 3-glucuronide [endoplasmic reticulum] + UDP [endoplasmic reticulum]
   Genes: UGT1A1

28. (No3)
   1.9399e-07 prot_Q9HAW8 [extracellular] + pmet_HMR_7648 [endoplasmic reticulum] → estradiol-17beta 3-glucuronide [endoplasmic reticulum] + UDP [endoplasmic reticulum]
   Genes: UGT1A10

29. (No4)
   1.9399e-07 prot_P22310 [extracellular] + pmet_HMR_7648 [endoplasmic reticulum] → estradiol-17beta 3-glucuronide [endoplasmic reticulum] + UDP [endoplasmic reticulum]
   Genes: UGT1A4

30. (No2)
   pmet_HMR_7968 [endoplasmic reticulum] + 4.7893e-05 prot_P56937 [extracellular] → estradiol-17beta [endoplasmic reticulum] + NAD+ [endoplasmic reticulum]
   Genes: HSD17B7

31. (No3)
   5.4466e-07 prot_Q53GQ0 [extracellular] + pmet_HMR_7968 [endoplasmic reticulum] → estradiol-17beta [endoplasmic reticulum] + NAD+ [endoplasmic reticulum]
   Genes: HSD17B12

32. (No4)
   4.7893e-05 prot_Q8NBQ5 [extracellular] + pmet_HMR_7968 [endoplasmic reticulum] → estradiol-17beta [endoplasmic reticulum] + NAD+ [endoplasmic reticulum]
   Genes: HSD17B11

33. (No5)
   5.4466e-07 prot_Q92506 [extracellular] + pmet_HMR_7968 [endoplasmic reticulum] → estradiol-17beta [endoplasmic reticulum] + NAD+ [endoplasmic reticulum]
   Genes: HSD17B8

34. (arm)
   estrone [endoplasmic reticulum] + H+ [cytosol] + NADPH [endoplasmic reticulum] → pmet_HMR_2041 [endoplasmic reticulum]
   Genes: HSD17B2 or HSD17B7 or HSD17B12 or HSD17B11 or HSD17B8

35. (No1)
   4.7893e-05 prot_P37059 [extracellular] + pmet_HMR_2041 [endoplasmic reticulum] → estradiol-17beta [endoplasmic reticulum] + NADP+ [endoplasmic reticulum]
   Genes: HSD17B2

36. (No2)
   4.7893e-05 prot_P56937 [extracellular] + pmet_HMR_2041 [endoplasmic reticulum] → estradiol-17beta [endoplasmic reticulum] + NADP+ [endoplasmic reticulum]
   Genes: HSD17B7

37. (No3)
   1.5518e-06 prot_Q53GQ0 [extracellular] + pmet_HMR_2041 [endoplasmic reticulum] → estradiol-17beta [endoplasmic reticulum] + NADP+ [endoplasmic reticulum]
   Genes: HSD17B12

38. (No4)
   4.7893e-05 prot_Q8NBQ5 [extracellular] + pmet_HMR_2041 [endoplasmic reticulum] → estradiol-17beta [endoplasmic reticulum] + NADP+ [endoplasmic reticulum]
   Genes: HSD17B11

39. (No5)
   1.5518e-06 prot_Q92506 [extracellular] + pmet_HMR_2041 [endoplasmic reticulum] → estradiol-17beta [endoplasmic reticulum] + NADP+ [endoplasmic reticulum]
   Genes: HSD17B8

40. Testicular 17-Beta-Hydroxysteroid Dehydrogenase (No1)
   estrone [endoplasmic reticulum] + H+ [endoplasmic reticulum] + NADPH [endoplasmic reticulum] + 4.7893e-05 prot_P56937 [extracellular] → estradiol-17beta [endoplasmic reticulum] + NADP+ [endoplasmic reticulum]
   Genes: HSD17B7

41. (No2)
   2.1786e-05 prot_P20815 [extracellular] + pmet_HMR_7940 [endoplasmic reticulum] → estrone [endoplasmic reticulum] + formate [endoplasmic reticulum] + 2 H2O [endoplasmic reticulum] + NADP+ [endoplasmic reticulum]
   Genes: CYP3A5

42. (No3)
   2.1786e-05 prot_Q16678 [extracellular] + pmet_HMR_7940 [endoplasmic reticulum] → estrone [endoplasmic reticulum] + formate [endoplasmic reticulum] + 2 H2O [endoplasmic reticulum] + NADP+ [endoplasmic reticulum]
   Genes: CYP1B1

43. (No4)
   2.1786e-05 prot_Q96SQ9 [extracellular] + pmet_HMR_7940 [endoplasmic reticulum] → estrone [endoplasmic reticulum] + formate [endoplasmic reticulum] + 2 H2O [endoplasmic reticulum] + NADP+ [endoplasmic reticulum]
   Genes: CYP2S1

44. (No5)
   2.1786e-05 prot_Q9HCS2 [extracellular] + pmet_HMR_7940 [endoplasmic reticulum] → estrone [endoplasmic reticulum] + formate [endoplasmic reticulum] + 2 H2O [endoplasmic reticulum] + NADP+ [endoplasmic reticulum]
   Genes: CYP4F12

45. (No6)
   1.177e-05 prot_P20813 [extracellular] + pmet_HMR_7940 [endoplasmic reticulum] → estrone [endoplasmic reticulum] + formate [endoplasmic reticulum] + 2 H2O [endoplasmic reticulum] + NADP+ [endoplasmic reticulum]
   Genes: CYP2B6

46. (arm)
   4-androstene-3,17-dione + H+ + NADH → pmet_HMR_7955  (endoplasmic reticulum)
   Genes: HSD17B2 or HSD17B8

47. (No1)
   pmet_HMR_7955 [endoplasmic reticulum] + 0.0004067 prot_P37059 [extracellular] → NAD+ [endoplasmic reticulum] + testosterone [endoplasmic reticulum]
   Genes: HSD17B2

48. (arm)
   NADPH + 2 O2 + testosterone → pmet_HMR_7941  (endoplasmic reticulum)
   Genes: CYP2D6 or CYP3A5 or CYP1B1 or CYP2S1 or CYP4F12 or CYP2B6 or CYP3A7-CYP3A51P

49. (No1)
   2.1786e-05 prot_P10635 [extracellular] + pmet_HMR_7941 [endoplasmic reticulum] → estradiol-17beta [endoplasmic reticulum] + formate [endoplasmic reticulum] + 2 H2O [endoplasmic reticulum] + NADP+ [endoplasmic reticulum]
   Genes: CYP2D6

50. (No2)
   2.1786e-05 prot_P20815 [extracellular] + pmet_HMR_7941 [endoplasmic reticulum] → estradiol-17beta [endoplasmic reticulum] + formate [endoplasmic reticulum] + 2 H2O [endoplasmic reticulum] + NADP+ [endoplasmic reticulum]
   Genes: CYP3A5

51. (No3)
   2.1786e-05 prot_Q16678 [extracellular] + pmet_HMR_7941 [endoplasmic reticulum] → estradiol-17beta [endoplasmic reticulum] + formate [endoplasmic reticulum] + 2 H2O [endoplasmic reticulum] + NADP+ [endoplasmic reticulum]
   Genes: CYP1B1

52. (No4)
   2.1786e-05 prot_Q96SQ9 [extracellular] + pmet_HMR_7941 [endoplasmic reticulum] → estradiol-17beta [endoplasmic reticulum] + formate [endoplasmic reticulum] + 2 H2O [endoplasmic reticulum] + NADP+ [endoplasmic reticulum]
   Genes: CYP2S1

53. (No5)
   2.1786e-05 prot_Q9HCS2 [extracellular] + pmet_HMR_7941 [endoplasmic reticulum] → estradiol-17beta [endoplasmic reticulum] + formate [endoplasmic reticulum] + 2 H2O [endoplasmic reticulum] + NADP+ [endoplasmic reticulum]
   Genes: CYP4F12

54. (No6)
   1.177e-05 prot_P20813 [extracellular] + pmet_HMR_7941 [endoplasmic reticulum] → estradiol-17beta [endoplasmic reticulum] + formate [endoplasmic reticulum] + 2 H2O [endoplasmic reticulum] + NADP+ [endoplasmic reticulum]
   Genes: CYP2B6

55. (arm)
   H+ + NADPH + O2 + testosterone → pmet_HMR_7957  (endoplasmic reticulum)
   Genes: CYP2D6 or CYP3A5 or CYP1B1 or CYP2S1 or CYP4F12 or CYP2B6 or CYP3A7-CYP3A51P

56. (No1)
   2.1786e-05 prot_P10635 [extracellular] + pmet_HMR_7957 [endoplasmic reticulum] → 19-hydroxytestosterone [endoplasmic reticulum] + H2O [endoplasmic reticulum] + NADP+ [endoplasmic reticulum]
   Genes: CYP2D6

57. (No2)
   2.1786e-05 prot_P20815 [extracellular] + pmet_HMR_7957 [endoplasmic reticulum] → 19-hydroxytestosterone [endoplasmic reticulum] + H2O [endoplasmic reticulum] + NADP+ [endoplasmic reticulum]
   Genes: CYP3A5

58. (No3)
   2.1786e-05 prot_Q16678 [extracellular] + pmet_HMR_7957 [endoplasmic reticulum] → 19-hydroxytestosterone [endoplasmic reticulum] + H2O [endoplasmic reticulum] + NADP+ [endoplasmic reticulum]
   Genes: CYP1B1

59. (No4)
   2.1786e-05 prot_Q96SQ9 [extracellular] + pmet_HMR_7957 [endoplasmic reticulum] → 19-hydroxytestosterone [endoplasmic reticulum] + H2O [endoplasmic reticulum] + NADP+ [endoplasmic reticulum]
   Genes: CYP2S1

60. (No5)
   2.1786e-05 prot_Q9HCS2 [extracellular] + pmet_HMR_7957 [endoplasmic reticulum] → 19-hydroxytestosterone [endoplasmic reticulum] + H2O [endoplasmic reticulum] + NADP+ [endoplasmic reticulum]
   Genes: CYP4F12

61. (No6)
   1.177e-05 prot_P20813 [extracellular] + pmet_HMR_7957 [endoplasmic reticulum] → 19-hydroxytestosterone [endoplasmic reticulum] + H2O [endoplasmic reticulum] + NADP+ [endoplasmic reticulum]
   Genes: CYP2B6

62. (arm)
   testosterone + UDP-glucuronate → pmet_HMR_7959  (endoplasmic reticulum)
   Genes: UGT1A1 or UGT1A10

63. (No1)
   1.9399e-07 prot_P22309 [extracellular] + pmet_HMR_7959 [endoplasmic reticulum] → testosterone glucuronide [endoplasmic reticulum] + UDP [endoplasmic reticulum]
   Genes: UGT1A1

64. (No2)
   1.9399e-07 prot_Q9HAW8 [extracellular] + pmet_HMR_7959 [endoplasmic reticulum] → testosterone glucuronide [endoplasmic reticulum] + UDP [endoplasmic reticulum]
   Genes: UGT1A10

65. (No2)
   0.0004067 prot_Q92506 [extracellular] + pmet_HMR_7955 [endoplasmic reticulum] → NAD+ [endoplasmic reticulum] + testosterone [endoplasmic reticulum]
   Genes: HSD17B8

66. (arm)
   androsterone + UDP-glucuronate → pmet_HMR_7965  (endoplasmic reticulum)
   Genes: UGT1A1 or UGT1A10

67. (No1)
   1.9399e-07 prot_P22309 [extracellular] + pmet_HMR_7965 [endoplasmic reticulum] → androsterone-glucuronide [endoplasmic reticulum] + UDP [endoplasmic reticulum]
   Genes: UGT1A1

68. (No2)
   1.9399e-07 prot_Q9HAW8 [extracellular] + pmet_HMR_7965 [endoplasmic reticulum] → androsterone-glucuronide [endoplasmic reticulum] + UDP [endoplasmic reticulum]
   Genes: UGT1A10

69. (No1)
   androsterone [endoplasmic reticulum] + H+ [endoplasmic reticulum] + NADPH [endoplasmic reticulum] + 1.5 O2 [endoplasmic reticulum] + 0.0001634 prot_P56937 [extracellular] → 16alpha-hydroxydehydroepiandrosterone [endoplasmic reticulum] + 2 H2O [endoplasmic reticulum] + NADP+ [endoplasmic reticulum]
   Genes: HSD17B7

70. (arm)
   etiocholanolone + UDP-glucuronate → pmet_HMR_7980  (endoplasmic reticulum)
   Genes: UGT1A1 or UGT1A10

71. (No1)
   1.9399e-07 prot_P22309 [extracellular] + pmet_HMR_7980 [endoplasmic reticulum] → etiocholan-3alpha-ol-17-one 3-glucuronide [endoplasmic reticulum] + UDP [endoplasmic reticulum]
   Genes: UGT1A1

72. (No2)
   1.9399e-07 prot_Q9HAW8 [extracellular] + pmet_HMR_7980 [endoplasmic reticulum] → etiocholan-3alpha-ol-17-one 3-glucuronide [endoplasmic reticulum] + UDP [endoplasmic reticulum]
   Genes: UGT1A10

73. (arm)
   5-alpha-dihydrotestosterone + UDP-glucuronate → pmet_HMR_7987  (endoplasmic reticulum)
   Genes: UGT1A1 or UGT1A10

74. (No1)
   1.9399e-07 prot_P22309 [extracellular] + pmet_HMR_7987 [endoplasmic reticulum] → 5alpha-dihydrotestosterone-glucuronide [endoplasmic reticulum] + UDP [endoplasmic reticulum]
   Genes: UGT1A1

75. (No2)
   1.9399e-07 prot_Q9HAW8 [extracellular] + pmet_HMR_7987 [endoplasmic reticulum] → 5alpha-dihydrotestosterone-glucuronide [endoplasmic reticulum] + UDP [endoplasmic reticulum]
   Genes: UGT1A10

76. Estrogen Sulfotransferase (arm)
   estrone + PAPS → pmet_ESTSULT  (cytosol)
   Genes: SULT1A1 or SULT1A3

77. Estrogen Sulfotransferase (No1)
   0.0022401 prot_P50225 [extracellular] + pmet_ESTSULT [cytosol] → estrone 3-sulfate [cytosol] + H+ [cytosol] + PAP [cytosol]
   Genes: SULT1A1

78. Estrogen Sulfotransferase (No2)
   0.0022401 prot_P0DMM9 [extracellular] + pmet_ESTSULT [cytosol] → estrone 3-sulfate [cytosol] + H+ [cytosol] + PAP [cytosol]
   Genes: SULT1A3

79. Hydroxylation of Androst-4-Ene-3, 17-Dione (No1)
   4-androstene-3,17-dione [cytosol] + H+ [cytosol] + NADPH [cytosol] + O2 [cytosol] + 2.1786e-05 prot_P10635 [extracellular] → H2O [cytosol] + NADP+ [cytosol] + 19-Hydroxyandrost-4-Ene-3,17-Dione [cytosol]
   Genes: CYP2D6

80. HMR_1924
   cholesterol + STAR → cholesterol-STAR  (cytosol)
   Genes: STARD7 or STARD4 or STARD5 or STARD10

81. (No1)
   cholesterol-sulfate [cytosol] + H2O [cytosol] + 4.2867e-05 prot_P08842 [extracellular] → cholesterol [cytosol] + H+ [cytosol] + sulfate [cytosol]
   Genes: STS

82. Steroid Sulfotransferase (arm)
   cholesterol + PAPS → pmet_CHSTEROLSULT  (cytosol)
   Genes: SULT2B1 or SULT1A3

83. Steroid Sulfotransferase (No1)
   0.021368 prot_O00204 [extracellular] + pmet_CHSTEROLSULT [cytosol] → cholesterol-sulfate [cytosol] + H+ [cytosol] + PAP [cytosol]
   Genes: SULT2B1

84. Steroid Sulfotransferase (No2)
   0.0022401 prot_P0DMM9 [extracellular] + pmet_CHSTEROLSULT [cytosol] → cholesterol-sulfate [cytosol] + H+ [cytosol] + PAP [cytosol]
   Genes: SULT1A3

85. (arm)
   5alpha-pregnane-3,20-dione + NADP+ → pmet_HMR_2002  (cytosol)
   Genes: SRD5A3 or SRD5A1 or SRD5A2

86. (No1)
   pmet_HMR_2002 [cytosol] + 5.6632e-07 prot_Q9H8P0 [extracellular] → H+ [cytosol] + NADPH [cytosol] + progesterone [cytosol]
   Genes: SRD5A3

87. (No1)
   H+ [cytosol] + NADPH [cytosol] + progesterone [cytosol] + 0.00016835 prot_Q04828 [extracellular] → 20alpha-hydroxy-4-pregnen-3-one [cytosol] + NADP+ [cytosol]
   Genes: AKR1C1

88. (reversible) (arm)
   H+ + NADPH + progesterone → pmet_HMR_2002_REV  (cytosol)
   Genes: SRD5A3 or SRD5A1 or SRD5A2

89. (reversible) (No1)
   5.6632e-07 prot_Q9H8P0 [extracellular] + pmet_HMR_2002_REV [cytosol] → 5alpha-pregnane-3,20-dione [cytosol] + NADP+ [cytosol]
   Genes: SRD5A3

90. (reversible) (arm)
   5alpha-pregnane-3,20-dione + H+ + NADPH → pmet_HMR_2003_REV  (cytosol)
   Genes: AKR1C2 or AKR1C1 or AKR1C3

91. (reversible) (No1)
   0.0036075 prot_P52895 [extracellular] + pmet_HMR_2003_REV [cytosol] → 3alpha-hydroxy-5alpha-pregnan-20-one [cytosol] + NADP+ [cytosol]
   Genes: AKR1C2

92. (arm)
   3alpha-hydroxy-5alpha-pregnan-20-one + NADP+ → pmet_HMR_2003  (cytosol)
   Genes: AKR1C2 or AKR1C1 or AKR1C3

93. (No1)
   pmet_HMR_2003 [cytosol] + 1.1067e-06 prot_P52895 [extracellular] → 5alpha-pregnane-3,20-dione [cytosol] + H+ [cytosol] + NADPH [cytosol]
   Genes: AKR1C2

94. (No2)
   0.00018275 prot_Q04828 [extracellular] + pmet_HMR_2003 [cytosol] → 5alpha-pregnane-3,20-dione [cytosol] + H+ [cytosol] + NADPH [cytosol]
   Genes: AKR1C1

95. (No3)
   pmet_HMR_2003 [cytosol] + 1.1067e-06 prot_P42330 [extracellular] → 5alpha-pregnane-3,20-dione [cytosol] + H+ [cytosol] + NADPH [cytosol]
   Genes: AKR1C3

96. (reversible) (No2)
   0.00019425 prot_Q04828 [extracellular] + pmet_HMR_2003_REV [cytosol] → 3alpha-hydroxy-5alpha-pregnan-20-one [cytosol] + NADP+ [cytosol]
   Genes: AKR1C1

97. (reversible) (No3)
   0.0036075 prot_P42330 [extracellular] + pmet_HMR_2003_REV [cytosol] → 3alpha-hydroxy-5alpha-pregnan-20-one [cytosol] + NADP+ [cytosol]
   Genes: AKR1C3

98. (reversible) (No2)
   5.6632e-07 prot_P18405 [extracellular] + pmet_HMR_2002_REV [cytosol] → 5alpha-pregnane-3,20-dione [cytosol] + NADP+ [cytosol]
   Genes: SRD5A1

99. (reversible) (No3)
   5.6632e-07 prot_P31213 [extracellular] + pmet_HMR_2002_REV [cytosol] → 5alpha-pregnane-3,20-dione [cytosol] + NADP+ [cytosol]
   Genes: SRD5A2

100. (No2)
   pmet_HMR_2002 [cytosol] + 5.6632e-07 prot_P18405 [extracellular] → H+ [cytosol] + NADPH [cytosol] + progesterone [cytosol]
   Genes: SRD5A1

101. (No3)
   pmet_HMR_2002 [cytosol] + 5.6632e-07 prot_P31213 [extracellular] → H+ [cytosol] + NADPH [cytosol] + progesterone [cytosol]
   Genes: SRD5A2

102. (No1)
   cortisone [endoplasmic reticulum] + H+ [endoplasmic reticulum] + NADH [endoplasmic reticulum] + 5.4466e-07 prot_P80365 [extracellular] → cortisol [endoplasmic reticulum] + NAD+ [endoplasmic reticulum]
   Genes: HSD11B2

103. (reversible) (No1)
   cortisol [endoplasmic reticulum] + NAD+ [endoplasmic reticulum] + 1.5288e-07 prot_P80365 [extracellular] → cortisone [endoplasmic reticulum] + H+ [endoplasmic reticulum] + NADH [endoplasmic reticulum]
   Genes: HSD11B2

Genes: STARD7, STARD4, STARD5, STARD10, ACAA1, EHHADH, HSD17B4, HSD17B10, HADHA, HADH, STS, COQ6, CYP4V2, SRD5A3, SRD5A1, SRD5A2, AKR1C2, AKR1C1, AKR1C3, UGT1A6, UGT1A1, UGT1A10, UGT1A4, CYP2D6, CYP3A5, CYP1B1, CYP2S1, CYP4F12, CYP2B6, CYP3A7-CYP3A51P, HSD11B2, HSD3B1, HSD17B2, HSD17B8, HSD17B7, HSD17B12, HSD17B11, SULT2B1, SULT1A3, SULT1A1

Subsystem: Steroid metabolism